One subsystem of Oscillatoria-nigro-viridis (paromita98/RECONSTRUCTION-OF-GENOME-SCALE-METABOLIC-MODEL), a genome-scale metabolic model of an organism or community that the file does not name: 6 reactions.

- UTP + Glucose-1-phosphate <=> PPi + UDP-glucose in the cytosol. UTP:alpha-D-glucose-1-phosphate uridylyltransferase (EC 2.7.7.64, 2.7.7.9), no gene assigned. MetaNetX MNXR100022.
- Glucose-1-phosphate <=> D-glucose-6-phosphate in the cytosol. alpha-D-Glucose 1-phosphate 1,6-phosphomutase (EC 5.4.2.2, 2.7.5.1), no gene assigned. KEGG R08639; MetaNetX MNXR102548.
- Ribose 1-phosphate <=> ribose-5-phosphate in the cytosol. D-Ribose 1,5-phosphomutase (EC 5.4.2.2, 2.7.5.1), no gene assigned. MetaNetX MNXR106810.
- alpha-D-Hexose 1-phosphate <=> alpha-D-Hexose 6-phosphate in the cytosol. alpha-D-Hexose 1-phosphate 1,6-phosphomutase (EC 5.4.2.2, 2.7.5.1), no gene assigned. KEGG R03319; MetaNetX MNXR108091.
- Glucose-1-phosphate <=> beta-D-Glucose 6-phosphate in the cytosol. alpha-D-glucose 1,6-phosphomutase (EC 5.4.2.2, 2.7.5.1), no gene assigned.
- Ribose 1-phosphate <=> alpha-D-Ribose 5-phosphate in the cytosol. D-Ribose 1,5-phosphomutase (EC 5.4.2.2, 2.7.5.1), no gene assigned.

Subsystem: UDP-alpha-D-glucose biosynthesis I